# Cardiolipin Biosynthesis CL(10:0/14:0/i-21:0/i-24:0) (PW179485)

Organism: Homo sapiens
Category: Metabolic

## Reactions among these elements
1. Dihydroxyacetone phosphate + NADH => Glycerol 3-phosphate + NAD; catalysed by Glycerol-3-phosphate dehydrogenase [NAD(+)], cytoplasmic (GPD1)
2. Decanoyl-CoA + Glycerol 3-phosphate => Coenzyme A + LysoPA(10:0/0:0); catalysed by Glycerol-3-phosphate acyltransferase (GPAM), glycerol-3-phosphate acyltransferase
3. LysoPA(10:0/0:0) + Tetradecanoyl-CoA  => Coenzyme A + PA(10:0/14:0); catalysed by 1-Acyl-sn-glycerol-3-phosphate acyltransferase epsilon

## Proteins
Glycerol-3-phosphate dehydrogenase [NAD(+)], cytoplasmic (GPD1, P21695); 1-Acyl-sn-glycerol-3-phosphate acyltransferase epsilon (AGPAT5, Q9NUQ2); Phosphatidate cytidylyltransferase 2 (CDS2, O95674); CDP-diacylglycerol--glycerol-3-phosphate 3-phosphatidyltransferase, mitochondrial (PGS1, Q32NB8); Phosphatidylglycerophosphatase and protein-tyrosine phosphatase 1 (PTPMT1, Q8WUK0); Cardiolipin synthase (CRLS1, Q9UJA2); Glycerol-3-phosphate acyltransferase

## Genes in the diagram
GPAM

## Metabolites
CDP-DG(10:0/14:0); CDP-DG(i-21:0/i-24:0); Coenzyme A; Cytidine monophosphate; Cytidine triphosphate; Decanoyl-CoA; Dihydroxyacetone phosphate; Glycerol 3-phosphate; Hydrogen Ion; LysoPA(10:0/0:0); NAD; NADH; PA(10:0/14:0); PG(16:0/16:0); PGP(10:0/14:0); Phosphate; Pyrophosphate; Tetradecanoyl-CoA ; Water

## Summary
Cardiolipin (CL) is an important component of the inner mitochondrial membrane where it constitutes about 20% of the total lipid composition. It is essential for the optimal function of numerous enzymes that are involved in mitochondrial energy metabolism (Wikipedia). Cardiolipin biosynthesis occurs mainly in the mitochondria, but there also exists an alternative synthesis route for CDP-diacylglycerol that takes place in the endoplasmic reticulum. This second route may supplement this pathway. All membrane-localized enzymes are coloured dark green in the image. First, dihydroxyacetone phosphate (or glycerone phosphate) from glycolysis is used by the cytosolic enzyme glycerol-3-phosphate dehydrogenase [NAD(+)] to synthesize sn-glycerol 3-phosphate. Second, the mitochondrial outer membrane enzyme glycerol-3-phosphate acyltransferase esterifies an acyl-group to the sn-1 position of sn-glycerol 3-phosphate to form 1-acyl-sn-glycerol 3-phosphate (lysophosphatidic acid or LPA). Third, the enzyme 1-acyl-sn-glycerol-3-phosphate acyltransferase converts LPA into phosphatidic acid (PA or 1,2-diacyl-sn-glycerol 3-phosphate) by esterifying an acyl-group to the sn-2 position of the glycerol backbone. PA is then transferred to the inner mitochondrial membrane to continue cardiolipin synthesis. Fourth, magnesium-dependent phosphatidate cytidylyltransferase catalyzes the conversion of PA into CDP-diacylglycerol. Fifth, CDP-diacylglycerol--glycerol-3-phosphate 3-phosphatidyltransferase synthesizes phosphatidylglycerophosphate (PGP). Sixth, phosphatidylglycerophosphatase and protein-tyrosine phosphatase dephosphorylates PGP to form phosphatidylglycerol (PG). Last, cardiolipin synthase catalyzes the synthesis of cardiolipin by transferring a phosphatidyl group from a second CDP-diacylglycerol to PG. It requires a divalent metal cation cofactor.

## References
PMID 16678169, PMID 21173190, PMID 22409430, PMID 16460752